Ascorbate and aldarate metabolism in Anaerostipes hadrus
Subsystem of 245018.3 (emmamglass/ProbioticsAndWomensHealth), a genome-scale metabolic model of Anaerostipes hadrus. It holds 3 reactions and 14 genes.
The model file names no subsystems; reactions are grouped by the subsystem or pathway that their identifiers have in BiGG, VMH, KEGG or MetaCyc, so a group may be only a fragment of its pathway.
Identifiers like bprl:CL2_28410 are KEGG genes, often of other species, which seem to stand in for this genome's matching genes.

1. rxn07486 (rxn07486_c), EC 2.7.1.69
   L-Ascorbate + Protein N-pros-phosphohistidine <-> L-Ascorbate 6-phosphate + Protein histidine  (cytosol)
   Genes: bprl:CL2_28410 or bli:BL01774 or pih:UB51_09680 or bprl:CL2_22920 or bprl:CL2_23260 or bcir:C2I06_15950 or bprl:CL2_23270 or bprl:CL2_23250 or bprl:CL2_22910 or bprl:CL2_28390 or bprl:CL2_22900 or bprl:CL2_28400

2. L-ascorbate 6-phosphate lactonase (rxn07492_c), EC 3.1.1.-
   H2O + L-Ascorbate 6-phosphate <-> 3-keto-L-gulonate-6-phosphate  (cytosol)
   Genes: bprl:CL2_28450

3. D-Glucuronolactone:NAD+ oxidoreductase (rxn02122_c), EC 1.2.1.3
   Glucurone + 2 H2O + NAD <-> D-Glucarate + NADH + 3 H+  (cytosol)
   Genes: bprl:CL2_13720